Path2Models BMID000000142037: Pantothenate and CoA biosynthesis
Organism: Clostridium botulinum (strain ATCC 19397 / Type A)
24 reactions and 27 genes.
The model assigns no subsystems; reactions are grouped by the KEGG pathway of their KEGG reaction, so a group may be only a fragment of its pathway. Arrows are two-way because the pipeline did not curate directions.

1. L-aspartate 1-carboxy-lyase (beta-alanine-forming), EC 4.1.1.11, 4.1.1.15
   H(+) + L-aspartate(1-) ⇌ CO(2) + beta-alanine zwitterion  (intracellular)
   Genes: CLB_1854 or CLB_0456 or MetaCyc_GH1E_442_MONOMER

2. (R)-Pantoate:beta-alanine ligase (AMP-forming), EC 6.3.2.1
   H(+) + diphosphate(3-) + AMP + (R)-pantothenate ⇌ beta-alanine zwitterion + ATP + (R)-pantoate  (intracellular)
   Genes: CLB_0457 or MetaCyc_GH1E_443_MONOMER

3. Pantothenate amidohydrolase, EC 3.5.1.22
   H2O + (R)-pantothenate ⇌ beta-alanine zwitterion + (R)-pantoate  (intracellular)
   Genes: CLB_0457

4. N-Carbamoyl-beta-alanine amidohydrolase, EC 3.5.1.6
   2 H(+) + H2O + N-carbamoyl-beta-alaninate ⇌ CO(2) + beta-alanine zwitterion + NH4(+)  (intracellular)

5. N-[(R)-4'-Phosphopantothenoyl]-L-cysteine carboxy-lyase, EC 4.1.1.36
   H(+) + N-[(R)-4-phosphonatopantothenoyl]-L-cysteinate ⇌ CO(2) + D-pantetheine 4'-phosphate  (intracellular)
   Genes: CLB_2385 or MetaCyc_GH1E_2356_MONOMER

6. pyruvate:pyruvate acetaldehydetransferase (decarboxylating), EC 2.2.1.6, 4.1.3.18
   H(+) + 2 pyruvate ⇌ CO(2) + 2-acetyllactate  (intracellular)

7. 2,3-Dihydroxy-3-methylbutanoate:NADP+ oxidoreductase (isomerizing), EC 1.1.1.86
   H(+) + 2-acetyllactate + NADPH ⇌ NADP(+) + 2,3-dihydroxy-3-methylbutanoate  (intracellular)

8. 2,3-Dihydroxy-3-methylbutanoate hydro-lyase, EC 4.2.1.9
   2,3-dihydroxy-3-methylbutanoate ⇌ H2O + 3-methyl-2-oxobutanoate  (intracellular)
   Genes: CLB_0335 or MetaCyc_GH1E_323_MONOMER

9. L-Valine:2-oxoglutarate aminotransferase, EC 2.6.1.42, 2.6.1.6
   3-methyl-2-oxobutanoate + L-glutamate ⇌ L-valine zwitterion + 2-oxoglutarate  (intracellular)
   Genes: CLB_2697 or MetaCyc_GH1E_2666_MONOMER

10. 5,10-Methylenetetrahydrofolate:3-methyl-2-oxobutanoate hydroxymethyltransferase, EC 2.1.2.11
   (6R)-5,10-methylenetetrahydrofolate + H2O + 3-methyl-2-oxobutanoate ⇌ (6S)-5,6,7,8-tetrahydrofolate + 2-dehydropantoate  (intracellular)
   Genes: CLB_0458 or MetaCyc_GH1E_444_MONOMER

11. (R)-Pantoate:NADP+ 2-oxidoreductase, EC 1.1.1.169
   H(+) + NADPH + 2-dehydropantoate ⇌ NADP(+) + (R)-pantoate  (intracellular)
   Genes: CLB_1201 or MetaCyc_GH1E_1182_MONOMER

12. 5,6-Dihydrouracil:NADP+ oxidoreductase, EC 1.3.1.1, 1.3.1.2
   H(+) + uracil + NADPH ⇌ NADP(+) + 5,6-dihydrouracil  (intracellular)

13. 5,6-Dihydrouracil amidohydrolase, EC 3.5.2.2
   H2O + 5,6-dihydrouracil ⇌ H(+) + N-carbamoyl-beta-alaninate  (intracellular)
   Genes: CLB_2850 or MetaCyc_GH1E_2817_MONOMER

14. 5,6-Dihydrouracil:NAD+ oxidoreductase, EC 1.3.1.1
   H(+) + NADH(2-) + uracil ⇌ 5,6-dihydrouracil + NAD(+)  (intracellular)
   Genes: MetaCyc_GH1E_2731_MONOMER

15. ATP:pantothenate 4'-phosphotransferase, EC 2.7.1.33, 2.7.1.34
   H(+) + D-pantetheine 4'-phosphate + ADP ⇌ pantetheine + ATP  (intracellular)
   Genes: CLB_3597

16. ATP:pantetheine-4'-phosphate adenylyltransferase, EC 2.7.7.3
   H(+) + ATP + D-pantetheine 4'-phosphate ⇌ diphosphate(3-) + 3'-dephospho-CoA(2-)  (intracellular)
   Genes: CLB_2366 or MetaCyc_GH1E_2337_MONOMER

17. ATP:dephospho-CoA 3'-phosphotransferase, EC 2.7.1.24
   H(+) + CoA + ADP ⇌ ATP + 3'-dephospho-CoA(2-)  (intracellular)
   Genes: CLB_3038 or MetaCyc_GH1E_3004_MONOMER

18. Dephospho-CoA nucleotidohydrolase, EC 3.6.1.9
   H2O + 3'-dephospho-CoA(2-) ⇌ 2 H(+) + AMP + D-pantetheine 4'-phosphate  (intracellular)
   Genes: CLB_2366

19. [Acyl-carrier-protein] 4'-pantetheine-phosphohydrolase, EC 3.1.4.14
   H2O + holo-[acyl-carrier protein] ⇌ apo-[acyl-carrier protein] + D-pantetheine 4'-phosphate  (intracellular)

20. CoA:apo-[acyl-carrier-protein] pantetheinephosphotransferase, EC 2.7.8.-, 2.7.8.7
   CoA + apo-[acyl-carrier protein] ⇌ adenosine 3',5'-bisphosphate + holo-[acyl-carrier protein]  (intracellular)
   Genes: CLB_3457 or CLB_2533 or MetaCyc_GH1E_3422_MONOMER

21. (R)-4'-Phosphopantothenate:L-cysteine ligase, EC 6.3.2.5
   H(+) + diphosphate(3-) + AMP + N-[(R)-4-phosphonatopantothenoyl]-L-cysteinate ⇌ ATP + (R)-4'-phosphopantothenate + L-cysteine zwitterion  (intracellular)
   Genes: CLB_2385

22. (R)-4'-Phosphopantothenate:L-cysteine ligase, EC 6.3.2.5
   (R)-4'-phosphopantothenate + L-cysteine zwitterion + CTP(3-) ⇌ H(+) + diphosphate(3-) + CMP + N-[(R)-4-phosphonatopantothenoyl]-L-cysteinate  (intracellular)
   Genes: CLB_2385 or MetaCyc_GH1E_2356_MONOMER

23. ATP:pantothenate 4'-phosphotransferase, EC 2.7.1.33
   H(+) + N-[(R)-4-phosphonatopantothenoyl]-L-cysteinate + ADP ⇌ ATP + N-[(R)-pantothenoyl]-L-cysteinate  (intracellular)
   Genes: CLB_3597

24. ATP:pantothenate 4'-phosphotransferase, EC 2.7.1.33
   H(+) + (R)-4'-phosphopantothenate + ADP ⇌ ATP + (R)-pantothenate  (intracellular)
   Genes: CLB_3597 or MetaCyc_GH1E_3557_MONOMER

Genes: CLB_2850, MetaCyc_GH1E_2817_MONOMER, CLB_2697, MetaCyc_GH1E_2666_MONOMER, CLB_0335, MetaCyc_GH1E_323_MONOMER, CLB_0457, MetaCyc_GH1E_443_MONOMER, CLB_1854, CLB_0456, MetaCyc_GH1E_442_MONOMER, CLB_3038, MetaCyc_GH1E_3004_MONOMER, CLB_3457, CLB_2533, MetaCyc_GH1E_3422_MONOMER, CLB_3597, CLB_2385, MetaCyc_GH1E_2356_MONOMER, MetaCyc_GH1E_3557_MONOMER, CLB_1201, MetaCyc_GH1E_1182_MONOMER, CLB_0458, MetaCyc_GH1E_444_MONOMER, CLB_2366, MetaCyc_GH1E_2337_MONOMER, MetaCyc_GH1E_2731_MONOMER